One subsystem of Mycoplasmatales_NWS_MAG_00008__testmultiplegenomes_RAST_fbamodel_SEED_model (TheMEMOLab/SalmonMicrobialGenomeAtlas_SMGA), a genome-scale metabolic model of an organism or community that the file does not name: 33 reactions and 27 genes.
The model file names no subsystems; reactions are grouped by the subsystem or pathway that their identifiers have in BiGG, VMH, KEGG or MetaCyc, so a group may be only a fragment of its pathway.

1. ATP:CMP phosphotransferase, EC 2.7.4.14, 2.7.4.25
   ATP + CMP + H+ <=> ADP + CDP  (cytosol_0)
   Genes: Mycoplasmatales_NWS_MAG_00008__testmultiplegenomes.RAST.CDS.1348

2. 2'-Deoxycytidine diphosphate:oxidized-thioredoxin 2'-oxidoreductase, EC 1.17.4.1
   CDP + trdrd => H2O + dCDP + trdox  (cytosol_0)
   Genes: Mycoplasmatales_NWS_MAG_00008__testmultiplegenomes.RAST.CDS.1270 and Mycoplasmatales_NWS_MAG_00008__testmultiplegenomes.RAST.CDS.1269 and Mycoplasmatales_NWS_MAG_00008__testmultiplegenomes.RAST.CDS.1268

3. ATP dCDP phosphotransferase, EC 2.7.4.6
   ATP + dCDP <=> ADP + dCTP  (cytosol_0)
   Genes: Mycoplasmatales_NWS_MAG_00008__testmultiplegenomes.RAST.CDS.349

4. ATP dCMP phosphotransferase, EC 2.7.4.14, 2.7.4.25
   ATP + H+ + dCMP <=> ADP + dCDP  (cytosol_0)
   Genes: Mycoplasmatales_NWS_MAG_00008__testmultiplegenomes.RAST.CDS.1348

5. NADPH oxidized thioredoxin oxidoreductase, EC 1.6.4.5, 1.8.1.9
   NADPH + H+ + trdox <=> NADP + trdrd  (cytosol_0)
   Genes: Mycoplasmatales_NWS_MAG_00008__testmultiplegenomes.RAST.CDS.276 or Mycoplasmatales_NWS_MAG_00008__testmultiplegenomes.RAST.CDS.874

6. 2 Deoxyuridine 5 triphosphate oxydized thioredoxin 2 oxidoreductase, EC 1.17.4.2
   CTP + trdrd => H2O + dCTP + trdox  (cytosol_0)
   Genes: Mycoplasmatales_NWS_MAG_00008__testmultiplegenomes.RAST.CDS.731

7. 2 Deoxyuridine 5 triphosphate oxydized thioredoxin 2 oxidoreductase, EC 1.17.4.2
   UTP + trdrd => H2O + dUTP + trdox  (cytosol_0)
   Genes: Mycoplasmatales_NWS_MAG_00008__testmultiplegenomes.RAST.CDS.731

8. ATP dUDP phosphotransferase, EC 2.7.4.6
   ATP + dUDP <=> ADP + dUTP  (cytosol_0)
   Genes: Mycoplasmatales_NWS_MAG_00008__testmultiplegenomes.RAST.CDS.349

9. dUTP nucleotidohydrolase, EC 3.6.1.19, 3.6.1.23
   H2O + dUTP => PPi + 2 H+ + dUMP  (cytosol_0)
   Genes: Mycoplasmatales_NWS_MAG_00008__testmultiplegenomes.RAST.CDS.954

10. 2 Deoxyuridine 5 diphosphate oxidized thioredoxin 2 oxidoreductase, EC 1.17.4.1
   UDP + trdrd => H2O + dUDP + trdox  (cytosol_0)
   Genes: Mycoplasmatales_NWS_MAG_00008__testmultiplegenomes.RAST.CDS.1269 and Mycoplasmatales_NWS_MAG_00008__testmultiplegenomes.RAST.CDS.1270 and Mycoplasmatales_NWS_MAG_00008__testmultiplegenomes.RAST.CDS.1268

11. ATP CDP phosphotransferase, EC 2.7.4.6
   ATP + CDP <=> ADP + CTP  (cytosol_0)
   Genes: Mycoplasmatales_NWS_MAG_00008__testmultiplegenomes.RAST.CDS.349

12. ATP 2 deoxy 5 hydroxymethylcytidine 5 diphosphate phosphotransferase, EC 2.7.4.6
   ATP + 2'-Deoxy-5-hydroxymethylcytidine-5'-diphosphate => ADP + 2'-Deoxy-5-hydroxymethylcytidine-5'-triphosphate  (cytosol_0)
   Genes: Mycoplasmatales_NWS_MAG_00008__testmultiplegenomes.RAST.CDS.349

13. dCMP aminohydrolase, EC 3.5.4.12
   H2O + H+ + dCMP => NH3 + dUMP  (cytosol_0)
   Genes: Mycoplasmatales_NWS_MAG_00008__testmultiplegenomes.RAST.CDS.176

14. (S)-Dihydroorotate amidohydrolase, EC 3.5.2.3
   H2O + S-Dihydroorotate <=> H+ + N-Carbamoyl-L-aspartate  (cytosol_0)
   Genes: Mycoplasmatales_NWS_MAG_00008__testmultiplegenomes.RAST.CDS.200

15. 2',3'-Cyclic CMP 3'-nucleotidohydrolase, EC 3.1.4.16
   H2O + 2',3'-Cyclic CMP => H+ + 3'-CMP  (cytosol_0)
   Genes: Mycoplasmatales_NWS_MAG_00008__testmultiplegenomes.RAST.CDS.354

16. thymidine phosphate deoxy alpha D ribosyltransferase, EC 2.4.2.2, 2.4.2.4
   Phosphate + Thymidine <=> Thymine + deoxyribose-1-phosphate  (cytosol_0)
   Genes: Mycoplasmatales_NWS_MAG_00008__testmultiplegenomes.RAST.CDS.774

17. deoxyuridine:orthophosphate 2-deoxy-D-ribosyltransferase, EC 2.4.2.1, 2.4.2.23, 2.4.2.3
   Phosphate + Deoxyuridine <=> Uracil + deoxyribose-1-phosphate  (cytosol_0)
   Genes: Mycoplasmatales_NWS_MAG_00008__testmultiplegenomes.RAST.CDS.663 or Mycoplasmatales_NWS_MAG_00008__testmultiplegenomes.RAST.CDS.774

18. UMP diphosphate phospho alpha D ribosyltransferase, EC 2.4.2.9
   Uracil + PRPP => PPi + H+ + UMP  (cytosol_0)
   Genes: Mycoplasmatales_NWS_MAG_00008__testmultiplegenomes.RAST.CDS.831

19. ATP UMP phosphotransferase, EC 2.7.4.14, 2.7.4.22, 2.7.4.4
   ATP + H+ + UMP <=> ADP + UDP  (cytosol_0)
   Genes: Mycoplasmatales_NWS_MAG_00008__testmultiplegenomes.RAST.CDS.488 or Mycoplasmatales_NWS_MAG_00008__testmultiplegenomes.RAST.CDS.987

20. Uridine phosphate alpha D ribosyltransferase, EC 2.4.2.2, 2.4.2.3
   Phosphate + Uridine <=> Uracil + Ribose 1-phosphate  (cytosol_0)
   Genes: Mycoplasmatales_NWS_MAG_00008__testmultiplegenomes.RAST.CDS.774

21. Cytidine:orthophosphate alpha-D-ribosyltransferase, EC 2.4.2.2
   Phosphate + Cytidine <=> Cytosine + Ribose 1-phosphate  (cytosol_0)
   Genes: Mycoplasmatales_NWS_MAG_00008__testmultiplegenomes.RAST.CDS.774

22. ATP:deoxyuridine 5'-phosphotransferase, EC 2.7.1.21
   ATP + Deoxyuridine => ADP + H+ + dUMP  (cytosol_0)
   Genes: Mycoplasmatales_NWS_MAG_00008__testmultiplegenomes.RAST.CDS.99

23. 2',3'-Cyclic UMP 3'-nucleotidohydrolase, EC 3.1.4.16
   H2O + 2',3'-Cyclic UMP => H+ + 3'-UMP  (cytosol_0)
   Genes: Mycoplasmatales_NWS_MAG_00008__testmultiplegenomes.RAST.CDS.354

24. hydrogen carbonate L glutamine amido ligase ADP forming carbamate phosphorylating, EC 6.3.5.5
   H2O + 2 ATP + L-Glutamine + H2CO3 => 2 ADP + Phosphate + L-Glutamate + 2 H+ + Carbamoylphosphate  (cytosol_0)
   Genes: (Mycoplasmatales_NWS_MAG_00008__testmultiplegenomes.RAST.CDS.903 or Mycoplasmatales_NWS_MAG_00008__testmultiplegenomes.RAST.CDS.772) and Mycoplasmatales_NWS_MAG_00008__testmultiplegenomes.RAST.CDS.773

25. Carbamoyl-phosphate:L-aspartate carbamoyltransferase, EC 2.1.3.2
   L-Aspartate + Carbamoylphosphate => Phosphate + H+ + N-Carbamoyl-L-aspartate  (cytosol_0)
   Genes: Mycoplasmatales_NWS_MAG_00008__testmultiplegenomes.RAST.CDS.202

26. S dihydroorotate NAD plus oxidoreductase, EC 1.3.1.14, 1.3.3.2
   NAD + S-Dihydroorotate <=> NADH + H+ + Orotate  (cytosol_0)
   Genes: Mycoplasmatales_NWS_MAG_00008__testmultiplegenomes.RAST.CDS.1360 or Mycoplasmatales_NWS_MAG_00008__testmultiplegenomes.RAST.CDS.1359

27. Orotidine 5 phosphate diphosphate phospho alpha D ribosyl transferase, EC 2.4.2.10
   PRPP + Orotate => PPi + H+ + Orotidylic acid  (cytosol_0)
   Genes: Mycoplasmatales_NWS_MAG_00008__testmultiplegenomes.RAST.CDS.1357

28. orotidine 5 phosphate carboxy lyase UMP forming, EC 4.1.1.23
   H+ + Orotidylic acid => CO2 + UMP  (cytosol_0)
   Genes: Mycoplasmatales_NWS_MAG_00008__testmultiplegenomes.RAST.CDS.1358

29. ATP:thymidine 5'-phosphotransferase, EC 2.7.1.21
   ATP + Thymidine => ADP + H+ + dTMP  (cytosol_0)
   Genes: Mycoplasmatales_NWS_MAG_00008__testmultiplegenomes.RAST.CDS.99

30. ATP dTDP phosphotransferase, EC 2.7.4.6
   ATP + dTDP <=> ADP + TTP  (cytosol_0)
   Genes: Mycoplasmatales_NWS_MAG_00008__testmultiplegenomes.RAST.CDS.349

31. ATP UDP phosphotransferase, EC 2.7.4.6
   ATP + UDP <=> ADP + UTP  (cytosol_0)
   Genes: Mycoplasmatales_NWS_MAG_00008__testmultiplegenomes.RAST.CDS.349

32. UTP L glutamine amido ligase ADP forming, EC 6.3.4.2
   H2O + ATP + L-Glutamine + UTP => ADP + Phosphate + L-Glutamate + CTP + 2 H+  (cytosol_0)
   Genes: Mycoplasmatales_NWS_MAG_00008__testmultiplegenomes.RAST.CDS.382

33. UTP:ammonia ligase(ADP-forming), EC 6.3.4.2
   ATP + NH3 + UTP => ADP + Phosphate + CTP + 2 H+  (cytosol_0)
   Genes: Mycoplasmatales_NWS_MAG_00008__testmultiplegenomes.RAST.CDS.382

Subsystem: Pyrimidine metabolism